One subsystem of B_wexlerae (DriesClose/Validation-PaRMMoSaHN), a genome-scale metabolic model of an organism or community that the file does not name: 29 reactions and 3 genes.

1. Ethanol:NADP+ oxidoreductase, EC 1.1.1.2
   NADP + Ethanol ⇌ H+ + NADPH + Acetaldehyde  (cytosol)
   Genes: KMAKEL_02950

2. Glycerol:NAD+ oxidoreductase, EC 1.1.1.1
   NAD + Glycerol ⇌ H+ + NADH + D-Glyceraldehyde  (cytosol)
   Genes: KMAKEL_11665 or KMAKEL_16290

3. Glycerol:NADP+ oxidoreductase, EC 1.1.1.21, 1.1.1.139
   NADP + Glycerol ⇌ H+ + NADPH + D-Glyceraldehyde  (cytosol)
   Genes: KMAKEL_02950 or KMAKEL_16290

4. Xylitol:NADP+ oxidoreductase, EC 1.1.1.21, 1.1.1.139
   NADP + Xylitol ⇌ H+ + NADPH + Xylose  (cytosol)
   Genes: KMAKEL_16290

5. L-Arabitol:NAD+ 1-oxidoreductase, EC 1.1.1.21, 1.1.1.139
   NAD + L-Lyxitol ⇌ H+ + NADH + L-Arabinose  (cytosol)
   Genes: KMAKEL_16290

6. L-Arabitol:NADP+ 1-oxidoreductase, EC 1.1.1.21, 1.1.1.139
   NADP + L-Lyxitol ⇌ H+ + NADPH + L-Arabinose  (cytosol)
   Genes: KMAKEL_16290

7. D-Glucitol:NADP+ 1-oxidoreductase, EC 1.1.1.21, 1.1.1.139
   NADP + Sorbitol ⇌ H+ + D-Glucose + NADPH  (cytosol)
   Genes: KMAKEL_16290

8. Propane-1,2-diol:NAD+ 1-oxidoreductase, EC 1.1.1.21, 1.1.1.139
   NADP + 1,2-Propanediol ⇌ H+ + NADPH + Lactaldehyde  (cytosol)
   Genes: KMAKEL_16290

9. Lactaldehyde:NAD+ 1-oxidoreductase, EC 1.1.1.21, 1.1.1.139
   NAD + Lactaldehyde ⇌ H+ + NADH + 2-Oxopropanal  (cytosol)
   Genes: KMAKEL_16290

10. (R)-Lactaldehyde:NAD+ oxidoreductase, EC 1.1.1.78
   NAD + D-Lactaldehyde ⇌ H+ + NADH + 2-Oxopropanal  (cytosol)
   Genes: KMAKEL_16290

11. Lactaldehyde:NAD+ 1-oxidoreductase, EC 1.1.1.21, 1.1.1.139
   NAD + L-Lactaldehyde ⇌ H+ + NADH + 2-Oxopropanal  (cytosol)
   Genes: KMAKEL_16290

12. indole-3-ethanol:NADP+ oxidoreductase, EC 1.1.1.2
   NADP + Tryptophol ⇌ H+ + NADPH + Indoleacetaldehyde  (cytosol)
   Genes: KMAKEL_02950

13. 6-Hydroxyhexanoate:NADP+ oxidoreductase, EC 1.1.1.2
   NADP + 6-Hydroxyhexanoate ⇌ H+ + NADPH + 6-Oxohexanoate  (cytosol)
   Genes: KMAKEL_02950

14. Alditol:NAD+ 1-oxidoreductase, EC 1.1.1.21, 1.1.1.139
   NAD + Alditol ⇌ H+ + NADH + Aldose  (cytosol)
   Genes: KMAKEL_16290

15. Alditol:NADP+ 1-oxidoreductase, EC 1.1.1.21, 1.1.1.139
   NADP + Alditol ⇌ H+ + NADPH + Aldose  (cytosol)
   Genes: KMAKEL_16290

16. galactitol:NAD+ 1-oxidoreductase, EC 1.1.1.21, 1.1.1.139
   H+ + NADH + Galactose ⇌ NAD + Dulcose  (cytosol)
   Genes: KMAKEL_16290

17. galactitol:NADP+ 1-oxidoreductase, EC 1.1.1.21, 1.1.1.139
   H+ + NADPH + Galactose ⇌ NADP + Dulcose  (cytosol)
   Genes: KMAKEL_16290

18. galactitol:NAD+ 1-oxidoreductase, EC 1.1.1.21, 1.1.1.139
   H+ + NADH + beta D-Galactose ⇌ NAD + Dulcose  (cytosol)
   Genes: KMAKEL_16290

19. galactitol:NAD+ 1-oxidoreductase, EC 1.1.1.21, 1.1.1.139
   H+ + NADH + alpha-D-Galactose ⇌ NAD + Dulcose  (cytosol)
   Genes: KMAKEL_16290

20. galactitol:NADP+ 1-oxidoreductase, EC 1.1.1.21, 1.1.1.139
   H+ + NADPH + beta D-Galactose ⇌ NADP + Dulcose  (cytosol)
   Genes: KMAKEL_16290

21. galactitol:NADP+ 1-oxidoreductase, EC 1.1.1.21, 1.1.1.139
   H+ + NADPH + alpha-D-Galactose ⇌ NADP + Dulcose  (cytosol)
   Genes: KMAKEL_16290

22. xylitol:NADP+ oxidoreductase, EC 1.1.1.21, 1.1.1.139
   NADP + Xylitol ⇌ H+ + NADPH + alpha-D-Xylose  (cytosol)
   Genes: KMAKEL_16290

23. xylitol:NADP+ oxidoreductase, EC 1.1.1.21, 1.1.1.139
   NADP + Xylitol ⇌ H+ + NADPH + beta-D-Xylose  (cytosol)
   Genes: KMAKEL_16290

24. L-Arabitol:NAD+ 1-oxidoreductase, EC 1.1.1.21, 1.1.1.139
   NAD + L-Lyxitol ⇌ H+ + NADH + beta-L-Arabinose  (cytosol)
   Genes: KMAKEL_16290

25. L-Arabitol:NADP+ 1-oxidoreductase, EC 1.1.1.21, 1.1.1.139
   NADP + L-Lyxitol ⇌ H+ + NADPH + beta-L-Arabinose  (cytosol)
   Genes: KMAKEL_16290

26. L-Arabitol:NAD+ 1-oxidoreductase, EC 1.1.1.21, 1.1.1.139
   NAD + L-Lyxitol ⇌ H+ + NADH + alpha-L-Arabinose  (cytosol)
   Genes: KMAKEL_16290

27. L-Arabitol:NADP+ 1-oxidoreductase, EC 1.1.1.21, 1.1.1.139
   NADP + L-Lyxitol ⇌ H+ + NADPH + alpha-L-Arabinose  (cytosol)
   Genes: KMAKEL_16290

28. Propane-1,2-diol:NAD+ 1-oxidoreductase, EC 1.1.1.21, 1.1.1.139
   NADP + (2S)-propane-1,2-diol ⇌ H+ + NADPH + L-Lactaldehyde  (cytosol)
   Genes: KMAKEL_16290

29. Propane-1,2-diol:NAD+ 1-oxidoreductase, EC 1.1.1.21, 1.1.1.139
   NADP + (R)-1,2-Propanediol ⇌ H+ + NADPH + D-Lactaldehyde  (cytosol)
   Genes: KMAKEL_16290

Subsystem: detoxification of reactive carbonyls in chloroplasts